One subsystem of SRR9220282.asm1 (Gibbons-Lab/2021_microbiome_course_data), a genome-scale metabolic model of an organism or community that the file does not name: 12 reactions and 10 genes.
The model file names no subsystems; reactions are grouped by the subsystem or pathway that their identifiers have in BiGG, VMH, KEGG or MetaCyc, so a group may be only a fragment of its pathway.

1. AAAN
   Acetaldehyde + Acetyl-CoA + H+ + NADH ⇌ S-acetoin + CoA + NAD+  (cytosol)
   Genes: k141_70_20

2. ACTD_1
   Diacetyl + NADH + H+ → R Acetoin + NAD+  (cytosol)
   Genes: k141_83_109

3. R R  butanediol dehydrogenase, EC 1.1.1.4
   R R 2 3 Butanediol + NAD+ ⇌ R Acetoin + H+ + NADH  (cytosol)
   Genes: k141_54_126

4. Alcohol dehydrogenase (butanol) NADP depnedent, EC 1.1.1.-, 1.1.1.1, 1.1.1.188, 1.1.1.2, 1.1.1.21
   Butanol + NADP+ → Butanal + H+ + NADPH  (cytosol)
   Genes: k141_34_51

5. Butanol synthase, EC 1.1.1.-
   Butanal + H+ + NADH ⇌ 1-Butanol + NAD+  (cytosol)
   Genes: k141_34_51 or k141_39_60 or k141_3_40 or k141_85_108

6. Butanol synthase (NADPH), EC 1.1.1.-, 1.1.1.1, 1.1.1.188, 1.1.1.2, 1.1.1.21
   Butanal + H+ + NADPH → 1-Butanol + NADP+  (cytosol)
   Genes: k141_3_40 or k141_78_7

7. 3-HYDROXYBUTYRATE-DEHYDROGENASE-RXN, EC 1.1.1.30
   (R)-3-Hydroxybutanoate + NAD+ ⇌ Acetoacetate + H+ + NADH  (cytosol)
   Genes: k141_39_60

8. BNOCA
   Butanoyl-CoA + H+ + NADPH → Butanal + CoA + NADP+  (cytosol)
   Genes: k141_3_40

9. Butyryl-coA reductase (NADH), EC 1.2.1.10, 1.2.1.57, 1.2.1.87
   Butanoyl-CoA + H+ + NADH → Butanal + CoA + NAD+  (cytosol)
   Genes: k141_3_40

10. HCO3 equilibration reaction, EC 4.2.1.1
   CO2 + H2O ⇌ H+ + Bicarbonate  (cytosol)
   Genes: k141_33_57 (can also be spontaneous)

11. Phosphate butyryltransferase, EC 2.3.1.19
   Butanoyl-CoA + Phosphate ⇌ Butanoyl phosphate + CoA  (cytosol)
   Genes: k141_8_7

12. SAOR
   Diacetyl + NADH + H+ → S-acetoin + NAD+  (cytosol)
   Genes: k141_83_109

Genes: k141_70_20, k141_83_109, k141_34_51, k141_39_60, k141_3_40, k141_54_126, k141_85_108, k141_78_7, k141_33_57, k141_8_7

Subsystem: Butanoate metabolism